One subsystem of AGORA2 Streptococcus pneumoniae 1974M1 LZD, a genome-scale metabolic model of Streptococcus pneumoniae 1974M1 LZD, version 2.01: 9 reactions and 9 genes.

1. acyl-carrier protein synthase, EC 2.7.8.7
   apoprotein + CoA → acyl carrier protein + H+ + adenosine 3,5-bismonophosphate(4-)  (cytosol)
   Genes: KQW_RS0106125

2. 2 dehydropantoate 2 reductase, EC 1.1.1.169
   2-Dehydropantoate + H+ + NADPH ⇌ NADP+ + (R)-Pantoate  (cytosol)
   Genes: KQW_RS0101735

3. Pantothenate Kinase, EC 2.7.1.33
   ATP + (R)-Pantothenate → D-4-Phosphopantothenate + ADP + H+  (cytosol)
   Genes: 1089299.3.1844_7.peg

4. Phosphopantothenate-Cysteine Ligase, EC 6.3.2.-, 6.3.2.5
   D-4-Phosphopantothenate + ATP + L-cysteine → N-((R)-4-Phosphopantothenoyl)-L-cysteine + AMP + H+ + Diphosphate  (cytosol)
   Genes: KQW_RS0104810

5. Phosphopantothenoylcysteine Decarboxylase, EC 4.1.1.36
   N-((R)-4-Phosphopantothenoyl)-L-cysteine + H+ → CO2 + Pantetheine 4-phosphate  (cytosol)
   Genes: 1089299.3.919.peg

6. Phosphopantetheine Adenylyltransferase (Ec 2.7.7.3)
   ATP + H+ + Pantetheine 4-phosphate → Dephospho-CoA + Diphosphate  (cytosol)
   Genes: 1089299.3.189_15.peg or 1089299.3.190_15.peg

7. Dephospho Coenzyme A Kinase, EC 2.7.1.24
   ATP + Dephospho-CoA → ADP + CoA + H+  (cytosol)
   Genes: 1089299.3.1777_12.peg

8. ATP:Pantothenate 4-Phosphotransferase, EC 2.7.1.33
   ATP + pantetheine ⇌ ADP + H+ + Pantetheine 4-phosphate  (cytosol)
   Genes: 1089299.3.1844_7.peg

9. (R)-4-Phosphopantothenate:L-Cysteine Ligase Ec:6.3.2.5
   D-4-Phosphopantothenate + CTP + L-cysteine → N-((R)-4-Phosphopantothenoyl)-L-cysteine + CMP + H+ + Diphosphate  (cytosol)
   Genes: 1089299.3.918.peg

Subsystem: CoA synthesis